Fatty acid metabolism - Halopseudomonas sp. SMJS2
KEGG pathway hasm01212
Organism: Halopseudomonas sp. SMJS2 (Prokaryotes > Bacteria > other Gammaproteobacteria > Halopseudomonas)
The steps and any description are KEGG's general ones. This genome's genes are matched to them by orthology.
Class: Pathway map

## Fatty acid biosynthesis, elongation (module M00083, complete in this genome)
1) Acetyl-[acyl-carrier protein] + Malonyl-[acyl-carrier protein] => Acetoacetyl-[acp]. Acetyl-[acyl-carrier protein] + Malonyl-[acyl-carrier protein] <=> Acetoacetyl-[acp] + CO2 + Acyl-carrier protein (R04355, EC 2.3.1.179, 2.3.1.41). Catalysed by 3-oxoacyl-[acyl-carrier-protein] synthase I: fabB (QAO71_09380); 3-oxoacyl-[acyl-carrier-protein] synthase II: fabF (QAO71_08810).
2) Acetoacetyl-[acp] => (3R)-3-Hydroxybutanoyl-[acyl-carrier protein]. (3R)-3-Hydroxybutanoyl-[acyl-carrier protein] + NADP+ <=> Acetoacetyl-[acp] + NADPH + H+ (R04533, EC 1.1.1.100). Catalysed by 3-oxoacyl-[acyl-carrier protein] reductase: fabG (QAO71_08820), QAO71_12775.
3) (3R)-3-Hydroxybutanoyl-[acyl-carrier protein] => But-2-enoyl-[acyl-carrier protein]. (3R)-3-Hydroxybutanoyl-[acyl-carrier protein] <=> But-2-enoyl-[acyl-carrier protein] + H2O (R04428, EC 4.2.1.59). Catalysed by 3-hydroxyacyl-[acyl-carrier protein] dehydratase / trans-2-decenoyl-[acyl-carrier protein] isomerase: fabA (QAO71_09375); 3-hydroxyacyl-[acyl-carrier-protein] dehydratase: fabZ (QAO71_04065).
4) But-2-enoyl-[acyl-carrier protein] => Butyryl-[acp]. Butyryl-[acp] + NAD+ <=> But-2-enoyl-[acyl-carrier protein] + NADH + H+ (R04429, EC 1.3.1.9). Catalysed by enoyl-[acyl-carrier protein] reductase I: fabI (QAO71_07320). Alternatively: Butyryl-[acp] + NADP+ <=> But-2-enoyl-[acyl-carrier protein] + NADPH + H+ (R04430, EC 1.3.1.10). Catalysed by enoyl-[acyl-carrier protein] reductase I: fabI.
5) Butyryl-[acp] + Malonyl-[acyl-carrier protein] => 3-Oxohexanoyl-[acp]. Butyryl-[acp] + Malonyl-[acyl-carrier protein] <=> 3-Oxohexanoyl-[acp] + CO2 + Acyl-carrier protein (R04952, EC 2.3.1.179, 2.3.1.41). Catalysed by 3-oxoacyl-[acyl-carrier-protein] synthase I: fabB; 3-oxoacyl-[acyl-carrier-protein] synthase II: fabF.
6) 3-Oxohexanoyl-[acp] => (3R)-3-Hydroxyhexanoyl-[acyl-carrier protein]. (3R)-3-Hydroxyhexanoyl-[acyl-carrier protein] + NADP+ <=> 3-Oxohexanoyl-[acp] + NADPH + H+ (R04953, EC 1.1.1.100). Catalysed by 3-oxoacyl-[acyl-carrier protein] reductase: fabG, QAO71_12775.
7) (3R)-3-Hydroxyhexanoyl-[acyl-carrier protein] => trans-Hex-2-enoyl-[acp]. (3R)-3-Hydroxyhexanoyl-[acyl-carrier protein] <=> trans-Hex-2-enoyl-[acp] + H2O (R04954, EC 4.2.1.59). Catalysed by 3-hydroxyacyl-[acyl-carrier protein] dehydratase / trans-2-decenoyl-[acyl-carrier protein] isomerase: fabA; 3-hydroxyacyl-[acyl-carrier-protein] dehydratase: fabZ.
8) trans-Hex-2-enoyl-[acp] => Hexanoyl-[acp]. Hexanoyl-[acp] + NAD+ <=> trans-Hex-2-enoyl-[acp] + NADH + H+ (R04955, EC 1.3.1.9). Catalysed by enoyl-[acyl-carrier protein] reductase I: fabI. Alternatively: Hexanoyl-[acp] + NADP+ <=> trans-Hex-2-enoyl-[acp] + NADPH + H+ (R04956, EC 1.3.1.10). Catalysed by enoyl-[acyl-carrier protein] reductase I: fabI.
9) Hexanoyl-[acp] + Malonyl-[acyl-carrier protein] => 3-Oxooctanoyl-[acp]. Hexanoyl-[acp] + Malonyl-[acyl-carrier protein] <=> 3-Oxooctanoyl-[acp] + CO2 + Acyl-carrier protein (R04957, EC 2.3.1.179, 2.3.1.41). Catalysed by 3-oxoacyl-[acyl-carrier-protein] synthase I: fabB; 3-oxoacyl-[acyl-carrier-protein] synthase II: fabF.
10) 3-Oxooctanoyl-[acp] => (3R)-3-Hydroxyoctanoyl-[acyl-carrier protein]. (3R)-3-Hydroxyoctanoyl-[acyl-carrier protein] + NADP+ <=> 3-Oxooctanoyl-[acp] + NADPH + H+ (R04536, EC 1.1.1.100). Catalysed by 3-oxoacyl-[acyl-carrier protein] reductase: fabG, QAO71_12775.
11) (3R)-3-Hydroxyoctanoyl-[acyl-carrier protein] => trans-Oct-2-enoyl-[acp]. (3R)-3-Hydroxyoctanoyl-[acyl-carrier protein] <=> trans-Oct-2-enoyl-[acp] + H2O (R04537, EC 4.2.1.59). Catalysed by 3-hydroxyacyl-[acyl-carrier protein] dehydratase / trans-2-decenoyl-[acyl-carrier protein] isomerase: fabA; 3-hydroxyacyl-[acyl-carrier-protein] dehydratase: fabZ.
12) trans-Oct-2-enoyl-[acp] => Octanoyl-[acp]. Octanoyl-[acp] + NAD+ <=> trans-Oct-2-enoyl-[acp] + NADH + H+ (R04958, EC 1.3.1.9). Catalysed by enoyl-[acyl-carrier protein] reductase I: fabI. Alternatively: Octanoyl-[acp] + NADP+ <=> trans-Oct-2-enoyl-[acp] + NADPH + H+ (R04959, EC 1.3.1.10). Catalysed by enoyl-[acyl-carrier protein] reductase I: fabI.
13) Octanoyl-[acp] + Malonyl-[acyl-carrier protein] => 3-Oxodecanoyl-[acp]. Octanoyl-[acp] + Malonyl-[acyl-carrier protein] <=> 3-Oxodecanoyl-[acp] + CO2 + Acyl-carrier protein (R04960, EC 2.3.1.179, 2.3.1.41). Catalysed by 3-oxoacyl-[acyl-carrier-protein] synthase I: fabB; 3-oxoacyl-[acyl-carrier-protein] synthase II: fabF.
14) 3-Oxodecanoyl-[acp] => (3R)-3-Hydroxydecanoyl-[acyl-carrier protein]. (3R)-3-Hydroxydecanoyl-[acyl-carrier protein] + NADP+ <=> 3-Oxodecanoyl-[acp] + NADPH (R04534, EC 1.1.1.100). Catalysed by 3-oxoacyl-[acyl-carrier protein] reductase: fabG, QAO71_12775.
15) (3R)-3-Hydroxydecanoyl-[acyl-carrier protein] => trans-Dec-2-enoyl-[acp]. (3R)-3-Hydroxydecanoyl-[acyl-carrier protein] <=> trans-Dec-2-enoyl-[acp] + H2O (R04535, EC 4.2.1.59). Catalysed by 3-hydroxyacyl-[acyl-carrier protein] dehydratase / trans-2-decenoyl-[acyl-carrier protein] isomerase: fabA; 3-hydroxyacyl-[acyl-carrier-protein] dehydratase: fabZ.
16) trans-Dec-2-enoyl-[acp] => Decanoyl-[acp]. Decanoyl-[acp] + NAD+ <=> trans-Dec-2-enoyl-[acp] + NADH + H+ (R04961, EC 1.3.1.9). Catalysed by enoyl-[acyl-carrier protein] reductase I: fabI. Alternatively: Decanoyl-[acp] + NADP+ <=> trans-Dec-2-enoyl-[acp] + NADPH + H+ (R04962, EC 1.3.1.10). Catalysed by enoyl-[acyl-carrier protein] reductase I: fabI.
17) Decanoyl-[acp] + Malonyl-[acyl-carrier protein] => 3-Oxododecanoyl-[acp]. Decanoyl-[acp] + Malonyl-[acyl-carrier protein] <=> 3-Oxododecanoyl-[acp] + CO2 + Acyl-carrier protein (R04963, EC 2.3.1.179, 2.3.1.41). Catalysed by 3-oxoacyl-[acyl-carrier-protein] synthase I: fabB; 3-oxoacyl-[acyl-carrier-protein] synthase II: fabF.
18) 3-Oxododecanoyl-[acp] => (3R)-3-Hydroxydodecanoyl-[acyl-carrier protein]. (3R)-3-Hydroxydodecanoyl-[acyl-carrier protein] + NADP+ <=> 3-Oxododecanoyl-[acp] + NADPH + H+ (R04964, EC 1.1.1.100). Catalysed by 3-oxoacyl-[acyl-carrier protein] reductase: fabG, QAO71_12775.
19) (3R)-3-Hydroxydodecanoyl-[acyl-carrier protein] => trans-Dodec-2-enoyl-[acp]. (3R)-3-Hydroxydodecanoyl-[acyl-carrier protein] <=> trans-Dodec-2-enoyl-[acp] + H2O (R04965, EC 4.2.1.59). Catalysed by 3-hydroxyacyl-[acyl-carrier protein] dehydratase / trans-2-decenoyl-[acyl-carrier protein] isomerase: fabA; 3-hydroxyacyl-[acyl-carrier-protein] dehydratase: fabZ.
20) trans-Dodec-2-enoyl-[acp] => Dodecanoyl-[acyl-carrier protein]. Dodecanoyl-[acyl-carrier protein] + NAD+ <=> trans-Dodec-2-enoyl-[acp] + NADH + H+ (R04724, EC 1.3.1.9). Catalysed by enoyl-[acyl-carrier protein] reductase I: fabI. Alternatively: Dodecanoyl-[acyl-carrier protein] + NADP+ <=> trans-Dodec-2-enoyl-[acp] + NADPH + H+ (R04725, EC 1.3.1.10). Catalysed by enoyl-[acyl-carrier protein] reductase I: fabI.
21) Dodecanoyl-[acyl-carrier protein] + Malonyl-[acyl-carrier protein] => 3-Oxotetradecanoyl-[acp]. Dodecanoyl-[acyl-carrier protein] + Malonyl-[acyl-carrier protein] <=> 3-Oxotetradecanoyl-[acp] + CO2 + Acyl-carrier protein (R04726, EC 2.3.1.179, 2.3.1.41). Catalysed by 3-oxoacyl-[acyl-carrier-protein] synthase I: fabB; 3-oxoacyl-[acyl-carrier-protein] synthase II: fabF.
22) 3-Oxotetradecanoyl-[acp] => (3R)-3-Hydroxytetradecanoyl-[acyl-carrier protein]. (3R)-3-Hydroxytetradecanoyl-[acyl-carrier protein] + NADP+ <=> 3-Oxotetradecanoyl-[acp] + NADPH + H+ (R04566, EC 1.1.1.100). Catalysed by 3-oxoacyl-[acyl-carrier protein] reductase: fabG, QAO71_12775.
23) (3R)-3-Hydroxytetradecanoyl-[acyl-carrier protein] => trans-Tetradec-2-enoyl-[acp]. (3R)-3-Hydroxytetradecanoyl-[acyl-carrier protein] <=> trans-Tetradec-2-enoyl-[acp] + H2O (R04568, EC 4.2.1.59). Catalysed by 3-hydroxyacyl-[acyl-carrier protein] dehydratase / trans-2-decenoyl-[acyl-carrier protein] isomerase: fabA; 3-hydroxyacyl-[acyl-carrier-protein] dehydratase: fabZ.
24) trans-Tetradec-2-enoyl-[acp] => Tetradecanoyl-[acp]. Tetradecanoyl-[acp] + NAD+ <=> trans-Tetradec-2-enoyl-[acp] + NADH + H+ (R04966, EC 1.3.1.9). Catalysed by enoyl-[acyl-carrier protein] reductase I: fabI. Alternatively: Tetradecanoyl-[acp] + NADP+ <=> trans-Tetradec-2-enoyl-[acp] + NADPH + H+ (R04967, EC 1.3.1.10). Catalysed by enoyl-[acyl-carrier protein] reductase I: fabI.
25) Tetradecanoyl-[acp] + Malonyl-[acyl-carrier protein] => 3-Oxohexadecanoyl-[acp]. Tetradecanoyl-[acp] + Malonyl-[acyl-carrier protein] <=> 3-Oxohexadecanoyl-[acp] + CO2 + Acyl-carrier protein (R04968, EC 2.3.1.179, 2.3.1.41). Catalysed by 3-oxoacyl-[acyl-carrier-protein] synthase I: fabB; 3-oxoacyl-[acyl-carrier-protein] synthase II: fabF.
26) 3-Oxohexadecanoyl-[acp] => (3R)-3-Hydroxypalmitoyl-[acyl-carrier protein]. (3R)-3-Hydroxypalmitoyl-[acyl-carrier protein] + NADP+ <=> 3-Oxohexadecanoyl-[acp] + NADPH + H+ (R04543, EC 1.1.1.100). Catalysed by 3-oxoacyl-[acyl-carrier protein] reductase: fabG, QAO71_12775.
27) (3R)-3-Hydroxypalmitoyl-[acyl-carrier protein] => trans-Hexadec-2-enoyl-[acp]. (3R)-3-Hydroxypalmitoyl-[acyl-carrier protein] <=> trans-Hexadec-2-enoyl-[acp] + H2O (R04544, EC 4.2.1.59). Catalysed by 3-hydroxyacyl-[acyl-carrier protein] dehydratase / trans-2-decenoyl-[acyl-carrier protein] isomerase: fabA; 3-hydroxyacyl-[acyl-carrier-protein] dehydratase: fabZ.
28) trans-Hexadec-2-enoyl-[acp] => Hexadecanoyl-[acp]. Hexadecanoyl-[acp] + NAD+ <=> trans-Hexadec-2-enoyl-[acp] + NADH + H+ (R04969, EC 1.3.1.9). Catalysed by enoyl-[acyl-carrier protein] reductase I: fabI. Alternatively: Hexadecanoyl-[acp] + NADP+ <=> trans-Hexadec-2-enoyl-[acp] + NADPH + H+ (R04970, EC 1.3.1.10). Catalysed by enoyl-[acyl-carrier protein] reductase I: fabI.

## beta-Oxidation (module M00087, complete in this genome)
1) Palmitoyl-CoA => trans-Hexadec-2-enoyl-CoA. Palmitoyl-CoA + FAD <=> trans-Hexadec-2-enoyl-CoA + FADH2 (R01279, EC 1.3.8.7, 1.3.99.-). Catalysed by acyl-CoA dehydrogenase: QAO71_06030, QAO71_08580, QAO71_10820, QAO71_15395, QAO71_16210; acyl-CoA dehydrogenase: QAO71_06550.
2) trans-Hexadec-2-enoyl-CoA <=> (S)-3-Hydroxyhexadecanoyl-CoA. (S)-3-Hydroxyhexadecanoyl-CoA <=> trans-Hexadec-2-enoyl-CoA + H2O (R04738, EC 4.2.1.17). Catalysed by enoyl-CoA hydratase: QAO71_12365; 3-hydroxyacyl-CoA dehydrogenase / enoyl-CoA hydratase / 3-hydroxybutyryl-CoA epimerase / enoyl-CoA isomerase: fadB (QAO71_07490).
3) (S)-3-Hydroxyhexadecanoyl-CoA <=> 3-Oxopalmitoyl-CoA. (S)-3-Hydroxyhexadecanoyl-CoA + NAD+ <=> 3-Oxopalmitoyl-CoA + NADH + H+ (R04737, EC 1.1.1.35). Catalysed by 3-hydroxyacyl-CoA dehydrogenase / enoyl-CoA hydratase / 3-hydroxybutyryl-CoA epimerase / enoyl-CoA isomerase: fadB; 3-hydroxyacyl-CoA dehydrogenase: QAO71_15990.
4) 3-Oxopalmitoyl-CoA <=> Tetradecanoyl-CoA + Acetyl-CoA. Tetradecanoyl-CoA + Acetyl-CoA <=> CoA + 3-Oxopalmitoyl-CoA (R03991, EC 2.3.1.16). Catalysed by acetyl-CoA acyltransferase: QAO71_06000, fadA (QAO71_07495), QAO71_12525, QAO71_12560.
5) Tetradecanoyl-CoA => trans-Tetradec-2-enoyl-CoA. Tetradecanoyl-CoA + FAD <=> trans-Tetradec-2-enoyl-CoA + FADH2 (R03990, EC 1.3.8.7, 1.3.99.-). Catalysed by acyl-CoA dehydrogenase: QAO71_06030, QAO71_08580, QAO71_10820, QAO71_15395, QAO71_16210; acyl-CoA dehydrogenase: QAO71_06550.
6) trans-Tetradec-2-enoyl-CoA <=> (S)-3-Hydroxytetradecanoyl-CoA. (S)-3-Hydroxytetradecanoyl-CoA <=> trans-Tetradec-2-enoyl-CoA + H2O (R04740, EC 4.2.1.17). Catalysed by enoyl-CoA hydratase: QAO71_12365; 3-hydroxyacyl-CoA dehydrogenase / enoyl-CoA hydratase / 3-hydroxybutyryl-CoA epimerase / enoyl-CoA isomerase: fadB.
7) (S)-3-Hydroxytetradecanoyl-CoA <=> 3-Oxotetradecanoyl-CoA. (S)-3-Hydroxytetradecanoyl-CoA + NAD+ <=> 3-Oxotetradecanoyl-CoA + NADH (R04739, EC 1.1.1.35). Catalysed by 3-hydroxyacyl-CoA dehydrogenase / enoyl-CoA hydratase / 3-hydroxybutyryl-CoA epimerase / enoyl-CoA isomerase: fadB; 3-hydroxyacyl-CoA dehydrogenase: QAO71_15990.
8) 3-Oxotetradecanoyl-CoA <=> Lauroyl-CoA + Acetyl-CoA. Lauroyl-CoA + Acetyl-CoA <=> CoA + 3-Oxotetradecanoyl-CoA (R03858, EC 2.3.1.16). Catalysed by acetyl-CoA acyltransferase: QAO71_06000, fadA, QAO71_12525, QAO71_12560.
9) Lauroyl-CoA => 2-trans-Dodecenoyl-CoA. Lauroyl-CoA + FAD <=> 2-trans-Dodecenoyl-CoA + FADH2 (R03857, EC 1.3.8.7, 1.3.99.-). Catalysed by acyl-CoA dehydrogenase: QAO71_06030, QAO71_08580, QAO71_10820, QAO71_15395, QAO71_16210; acyl-CoA dehydrogenase: QAO71_06550.
10) 2-trans-Dodecenoyl-CoA <=> (S)-3-Hydroxydodecanoyl-CoA. (S)-3-Hydroxydodecanoyl-CoA <=> 2-trans-Dodecenoyl-CoA + H2O (R04170, EC 4.2.1.17). Catalysed by enoyl-CoA hydratase: QAO71_12365; 3-hydroxyacyl-CoA dehydrogenase / enoyl-CoA hydratase / 3-hydroxybutyryl-CoA epimerase / enoyl-CoA isomerase: fadB.
11) (S)-3-Hydroxydodecanoyl-CoA <=> 3-Oxododecanoyl-CoA. (S)-3-Hydroxydodecanoyl-CoA + NAD+ <=> 3-Oxododecanoyl-CoA + NADH + H+ (R04741, EC 1.1.1.35). Catalysed by 3-hydroxyacyl-CoA dehydrogenase / enoyl-CoA hydratase / 3-hydroxybutyryl-CoA epimerase / enoyl-CoA isomerase: fadB; 3-hydroxyacyl-CoA dehydrogenase: QAO71_15990.
12) 3-Oxododecanoyl-CoA <=> Decanoyl-CoA + Acetyl-CoA. Decanoyl-CoA + Acetyl-CoA <=> CoA + 3-Oxododecanoyl-CoA (R04742, EC 2.3.1.16). Catalysed by acetyl-CoA acyltransferase: QAO71_06000, fadA, QAO71_12525, QAO71_12560.
13) Decanoyl-CoA => trans-Dec-2-enoyl-CoA. Decanoyl-CoA + FAD <=> trans-Dec-2-enoyl-CoA + FADH2 (R04754, EC 1.3.8.7, 1.3.99.-). Catalysed by acyl-CoA dehydrogenase: QAO71_06030, QAO71_08580, QAO71_10820, QAO71_15395, QAO71_16210; acyl-CoA dehydrogenase: QAO71_06550.
14) trans-Dec-2-enoyl-CoA <=> (S)-Hydroxydecanoyl-CoA. (S)-Hydroxydecanoyl-CoA <=> trans-Dec-2-enoyl-CoA + H2O (R04744, EC 4.2.1.17). Catalysed by enoyl-CoA hydratase: QAO71_12365; 3-hydroxyacyl-CoA dehydrogenase / enoyl-CoA hydratase / 3-hydroxybutyryl-CoA epimerase / enoyl-CoA isomerase: fadB.
15) (S)-Hydroxydecanoyl-CoA <=> 3-Oxodecanoyl-CoA. (S)-Hydroxydecanoyl-CoA + NAD+ <=> 3-Oxodecanoyl-CoA + NADH + H+ (R04743, EC 1.1.1.35). Catalysed by 3-hydroxyacyl-CoA dehydrogenase: QAO71_15990.
16) 3-Oxodecanoyl-CoA <=> Octanoyl-CoA + Acetyl-CoA. Octanoyl-CoA + Acetyl-CoA <=> CoA + 3-Oxodecanoyl-CoA (R03778, EC 2.3.1.16). Catalysed by acetyl-CoA acyltransferase: QAO71_06000, fadA, QAO71_12525, QAO71_12560.
17) Octanoyl-CoA => trans-Oct-2-enoyl-CoA. Octanoyl-CoA + FAD <=> trans-Oct-2-enoyl-CoA + FADH2 (R03777, EC 1.3.8.7, 1.3.99.-). Catalysed by acyl-CoA dehydrogenase: QAO71_06030, QAO71_08580, QAO71_10820, QAO71_15395, QAO71_16210; acyl-CoA dehydrogenase: QAO71_06550.
18) trans-Oct-2-enoyl-CoA <=> (S)-3-Hydroxyoctanoyl-CoA. (S)-3-Hydroxyoctanoyl-CoA <=> trans-Oct-2-enoyl-CoA + H2O (R04746, EC 4.2.1.17). Catalysed by enoyl-CoA hydratase: QAO71_12365; 3-hydroxyacyl-CoA dehydrogenase / enoyl-CoA hydratase / 3-hydroxybutyryl-CoA epimerase / enoyl-CoA isomerase: fadB.
19) (S)-3-Hydroxyoctanoyl-CoA <=> 3-Oxooctanoyl-CoA. (S)-3-Hydroxyoctanoyl-CoA + NAD+ <=> 3-Oxooctanoyl-CoA + NADH + H+ (R04745, EC 1.1.1.35). Catalysed by 3-hydroxyacyl-CoA dehydrogenase / enoyl-CoA hydratase / 3-hydroxybutyryl-CoA epimerase / enoyl-CoA isomerase: fadB; 3-hydroxyacyl-CoA dehydrogenase: QAO71_15990.
20) 3-Oxooctanoyl-CoA <=> Hexanoyl-CoA + Acetyl-CoA. Hexanoyl-CoA + Acetyl-CoA <=> CoA + 3-Oxooctanoyl-CoA (R04747, EC 2.3.1.16). Catalysed by acetyl-CoA acyltransferase: QAO71_06000, fadA, QAO71_12525, QAO71_12560.
21) Hexanoyl-CoA => trans-Hex-2-enoyl-CoA. Hexanoyl-CoA + FAD <=> trans-Hex-2-enoyl-CoA + FADH2 (R04751, EC 1.3.8.1, 1.3.8.7, 1.3.99.-). Catalysed by butyryl-CoA dehydrogenase: QAO71_11535; acyl-CoA dehydrogenase: QAO71_06030, QAO71_08580, QAO71_10820, QAO71_15395, QAO71_16210; acyl-CoA dehydrogenase: QAO71_06550.
22) trans-Hex-2-enoyl-CoA <=> (S)-Hydroxyhexanoyl-CoA. (S)-Hydroxyhexanoyl-CoA <=> trans-Hex-2-enoyl-CoA + H2O (R04749, EC 4.2.1.17). Catalysed by enoyl-CoA hydratase: QAO71_12365; 3-hydroxyacyl-CoA dehydrogenase / enoyl-CoA hydratase / 3-hydroxybutyryl-CoA epimerase / enoyl-CoA isomerase: fadB.
23) (S)-Hydroxyhexanoyl-CoA <=> 3-Oxohexanoyl-CoA. (S)-Hydroxyhexanoyl-CoA + NAD+ <=> 3-Oxohexanoyl-CoA + NADH + H+ (R04748, EC 1.1.1.35). Catalysed by 3-hydroxyacyl-CoA dehydrogenase / enoyl-CoA hydratase / 3-hydroxybutyryl-CoA epimerase / enoyl-CoA isomerase: fadB; 3-hydroxyacyl-CoA dehydrogenase: QAO71_15990.
24) 3-Oxohexanoyl-CoA <=> Butanoyl-CoA + Acetyl-CoA. Acetyl-CoA + Butanoyl-CoA <=> CoA + 3-Oxohexanoyl-CoA (R01177, EC 2.3.1.16, 2.3.1.9). Catalysed by acetyl-CoA C-acetyltransferase: QAO71_02205, QAO71_13710; acetyl-CoA acyltransferase: QAO71_06000, fadA, QAO71_12525, QAO71_12560.
25) Butanoyl-CoA <=> Crotonoyl-CoA. Butanoyl-CoA + FAD <=> FADH2 + Crotonoyl-CoA (R01175, EC 1.3.8.1, 1.3.8.7, 1.3.99.-). Catalysed by butyryl-CoA dehydrogenase: QAO71_11535; acyl-CoA dehydrogenase: QAO71_06030, QAO71_08580, QAO71_10820, QAO71_15395, QAO71_16210; acyl-CoA dehydrogenase: QAO71_06550.
26) Crotonoyl-CoA <=> (S)-3-Hydroxybutanoyl-CoA. (S)-3-Hydroxybutanoyl-CoA <=> Crotonoyl-CoA + H2O (R03026, EC 4.2.1.17). Catalysed by enoyl-CoA hydratase: QAO71_12365; 3-hydroxyacyl-CoA dehydrogenase / enoyl-CoA hydratase / 3-hydroxybutyryl-CoA epimerase / enoyl-CoA isomerase: fadB.
27) (S)-3-Hydroxybutanoyl-CoA <=> Acetoacetyl-CoA. (S)-3-Hydroxybutanoyl-CoA + NAD+ <=> Acetoacetyl-CoA + NADH + H+ (R01975, EC 1.1.1.35). Catalysed by 3-hydroxyacyl-CoA dehydrogenase / enoyl-CoA hydratase / 3-hydroxybutyryl-CoA epimerase / enoyl-CoA isomerase: fadB; 3-hydroxyacyl-CoA dehydrogenase: QAO71_15990.
28) Acetoacetyl-CoA <=> Acetyl-CoA. 2 Acetyl-CoA <=> CoA + Acetoacetyl-CoA (R00238, EC 2.3.1.16, 2.3.1.9). Catalysed by acetyl-CoA C-acetyltransferase: QAO71_02205, QAO71_13710; acetyl-CoA acyltransferase: QAO71_06000, fadA, QAO71_12525, QAO71_12560.

## Fatty acid biosynthesis, initiation (module M00082, partly present)
1) Acetyl-CoA => Malonyl-CoA. ATP + Acetyl-CoA + HCO3- <=> ADP + Orthophosphate + Malonyl-CoA (R00742, EC 6.4.1.2). Catalysed by acetyl-CoA carboxylase, biotin carboxylase subunit: accC (QAO71_11425); acetyl-CoA carboxylase carboxyl transferase subunit alpha: accA (QAO71_04090); acetyl-CoA carboxylase carboxyl transferase subunit beta: accD (QAO71_09185); acetyl-CoA carboxylase biotin carboxyl carrier protein: accB (QAO71_11420).
2) Malonyl-CoA => Malonyl-[acyl-carrier protein]. Malonyl-CoA + Acyl-carrier protein <=> CoA + Malonyl-[acyl-carrier protein] (R01626, EC 2.3.1.39). Catalysed by [acyl-carrier-protein] S-malonyltransferase: fabD (QAO71_08825).
3) From the substrate of step 1: Acetyl-CoA => Acetyl-[acyl-carrier protein]. Reaction R01624. No gene is listed for this step.
4) Acetyl-[acyl-carrier protein] + Malonyl-[acyl-carrier protein] => Acetoacetyl-[acp]. Reaction R04355 (fabB, fabF), as in step 1 of module M00083.

## Further reactions
Hexadecanoic acid => Palmitoyl-CoA. ATP + Hexadecanoic acid + CoA <=> AMP + Palmitoyl-CoA + Diphosphate (R01280, EC 6.2.1.3). Catalysed by long-chain-fatty-acid---CoA ligase: QAO71_07560, QAO71_14815.
Hexadecanoyl-[acp] => 3-Oxostearoyl-[acp]. Hexadecanoyl-[acp] + Malonyl-[acyl-carrier protein] <=> 3-Oxostearoyl-[acp] + Acyl-carrier protein + CO2 (R07762, EC 2.3.1.179, 2.3.1.41). Catalysed by 3-oxoacyl-[acyl-carrier-protein] synthase I: fabB; 3-oxoacyl-[acyl-carrier-protein] synthase II: fabF.
3-Oxostearoyl-[acp] => (3R)-3-Hydroxyoctadecanoyl-[acyl-carrier protein]. 3-Oxostearoyl-[acp] + NADPH + H+ <=> (3R)-3-Hydroxyoctadecanoyl-[acyl-carrier protein] + NADP+ (R07763, EC 1.1.1.100). Catalysed by 3-oxoacyl-[acyl-carrier protein] reductase: fabG, QAO71_12775.
(3R)-3-Hydroxyoctadecanoyl-[acyl-carrier protein] => (2E)-Octadecenoyl-[acp]. (3R)-3-Hydroxyoctadecanoyl-[acyl-carrier protein] <=> (2E)-Octadecenoyl-[acp] + H2O (R07764, EC 2.3.1.-, 4.2.1.-). Catalysed by 3-hydroxyacyl-[acyl-carrier-protein] dehydratase: fabZ.
(2E)-Octadecenoyl-[acp] => Octadecanoyl-[acyl-carrier protein]. (2E)-Octadecenoyl-[acp] + NADH + H+ <=> Octadecanoyl-[acyl-carrier protein] + NAD+ (R07765, EC 1.3.1.9). Catalysed by enoyl-[acyl-carrier protein] reductase I: fabI.
Links Stearoyl-CoA and Oleoyl-CoA. Stearoyl-CoA + 2 Ferrocytochrome b5 + Oxygen + 2 H+ <=> Oleoyl-CoA + 2 Ferricytochrome b5 + 2 H2O (R02222, EC 1.14.19.1). Catalysed by stearoyl-CoA desaturase (Delta-9 desaturase): QAO71_16095.

## Modules complete in this genome
beta-Oxidation, acyl-CoA synthesis (M00086)
Fatty acid biosynthesis, elongation (M00083)
beta-Oxidation (M00087)
